Pathway: Microbial metabolism in diverse environments - Saccharomonospora xinjiangensis (part 1 of 2)
KEGG pathway sacc01120
Organism: Saccharomonospora xinjiangensis (Prokaryotes > Bacteria > Actinomycetota > Saccharomonospora)
Genes are placed on KEGG's reference pathway by orthology. The organism may not use every step.
Class: Pathway map

## Pentose phosphate pathway (Pentose phosphate cycle) (module M00004, complete in this genome)
1. beta-D-Glucose 6-phosphate <=> D-Glucono-1,5-lactone 6-phosphate. beta-D-Glucose 6-phosphate + NADP+ <=> D-Glucono-1,5-lactone 6-phosphate + NADPH + H+ (R02736, EC 1.1.1.363, 1.1.1.49). Catalysed by glucose-6-phosphate 1-dehydrogenase: zwf (EYD13_09095). Alternatively: beta-D-Glucose 6-phosphate + NAD+ <=> D-Glucono-1,5-lactone 6-phosphate + NADH + H+ (R10907, EC 1.1.1.363). Catalysed by glucose-6-phosphate 1-dehydrogenase: zwf.
2. D-Glucono-1,5-lactone 6-phosphate <=> 6-Phospho-D-gluconate. D-Glucono-1,5-lactone 6-phosphate + H2O <=> 6-Phospho-D-gluconate (R02035, EC 3.1.1.31). Catalysed by 6-phosphogluconolactonase: pgl (EYD13_09080).
3. 6-Phospho-D-gluconate <=> D-Ribulose 5-phosphate. 6-Phospho-D-gluconate + NADP+ <=> D-Ribulose 5-phosphate + CO2 + NADPH + H+ (R01528, EC 1.1.1.44). Catalysed by 6-phosphogluconate dehydrogenase: gntZ (EYD13_00015), gndA (EYD13_20310). Alternatively: 6-Phospho-D-gluconate + NAD+ <=> D-Ribulose 5-phosphate + CO2 + NADH + H+ (R10221, EC 1.1.1.343). Catalysed by 6-phosphogluconate dehydrogenase: gntZ, gndA.
4. D-Ribulose 5-phosphate <=> D-Xylulose 5-phosphate (R01529, EC 5.1.3.1). Catalysed by ribulose-phosphate 3-epimerase: rpe (EYD13_08905).
5. From the product of step 3: D-Ribulose 5-phosphate <=> D-Ribose 5-phosphate. D-Ribose 5-phosphate <=> D-Ribulose 5-phosphate (R01056, EC 5.3.1.6). Catalysed by ribose 5-phosphate isomerase B: rpiB (EYD13_06575).
6. D-Ribose 5-phosphate + D-Xylulose 5-phosphate <=> Sedoheptulose 7-phosphate + D-Glyceraldehyde 3-phosphate. Sedoheptulose 7-phosphate + D-Glyceraldehyde 3-phosphate <=> D-Ribose 5-phosphate + D-Xylulose 5-phosphate (R01641, EC 2.2.1.1). Catalysed by transketolase: tkt1 (EYD13_09110), tkt2 (EYD13_20340).
7. Sedoheptulose 7-phosphate + D-Glyceraldehyde 3-phosphate <=> D-Erythrose 4-phosphate + D-Fructose 6-phosphate (R08575, EC 2.2.1.2). Catalysed by transaldolase: tal (EYD13_09105).
8. D-Erythrose 4-phosphate + D-Xylulose 5-phosphate <=> D-Fructose 6-phosphate + D-Glyceraldehyde 3-phosphate. D-Fructose 6-phosphate + D-Glyceraldehyde 3-phosphate <=> D-Erythrose 4-phosphate + D-Xylulose 5-phosphate (R01067, EC 2.2.1.1). Catalysed by transketolase: tkt1, tkt2.
9. D-Fructose 6-phosphate <=> alpha-D-Glucose 6-phosphate. alpha-D-Glucose 6-phosphate <=> D-Fructose 6-phosphate (R13199, EC 5.3.1.9). Catalysed by glucose-6-phosphate isomerase: pgi (EYD13_09100).
10. alpha-D-Glucose 6-phosphate <=> beta-D-Glucose 6-phosphate (R02739, EC 5.3.1.9). Catalysed by glucose-6-phosphate isomerase: pgi.

## Ectoine biosynthesis, aspartate => ectoine (module M00033, complete in this genome)
1. L-Aspartate <=> 4-Phospho-L-aspartate. ATP + L-Aspartate <=> ADP + 4-Phospho-L-aspartate (R00480, EC 2.7.2.4). Catalysed by aspartate kinase: ask (EYD13_20145).
2. 4-Phospho-L-aspartate <=> L-Aspartate 4-semialdehyde. L-Aspartate 4-semialdehyde + Orthophosphate + NADP+ <=> 4-Phospho-L-aspartate + NADPH + H+ (R02291, EC 1.2.1.11). Catalysed by aspartate-semialdehyde dehydrogenase: asd (EYD13_20140).
3. L-Aspartate 4-semialdehyde <=> L-2,4-Diaminobutanoate. L-Glutamate + L-Aspartate 4-semialdehyde <=> 2-Oxoglutarate + L-2,4-Diaminobutanoate (R06977, EC 2.6.1.76). Catalysed by diaminobutyrate-2-oxoglutarate transaminase: ectB (EYD13_19300).
4. L-2,4-Diaminobutanoate <=> N(gamma)-Acetyldiaminobutyrate. L-2,4-Diaminobutanoate + Acetyl-CoA <=> N(gamma)-Acetyldiaminobutyrate + CoA (R06978, EC 2.3.1.178). Catalysed by L-2,4-diaminobutyric acid acetyltransferase: ectA (EYD13_19305).
5. N(gamma)-Acetyldiaminobutyrate <=> Ectoine. N(gamma)-Acetyldiaminobutyrate <=> H2O + Ectoine (R06979, EC 4.2.1.108). Catalysed by L-ectoine synthase: ectC (EYD13_19295).

## Entner-Doudoroff pathway, glucose-6P => glyceraldehyde-3P + pyruvate (module M00008, complete in this genome)
1. beta-D-Glucose 6-phosphate <=> D-Glucono-1,5-lactone 6-phosphate. Reaction R02736 (zwf), as in step 1 of module M00004.
2. D-Glucono-1,5-lactone 6-phosphate <=> 6-Phospho-D-gluconate. Reaction R02035 (pgl), as in step 2 of module M00004.
3. 6-Phospho-D-gluconate <=> 2-Dehydro-3-deoxy-6-phospho-D-gluconate. 6-Phospho-D-gluconate <=> 2-Dehydro-3-deoxy-6-phospho-D-gluconate + H2O (R02036, EC 4.2.1.12). Catalysed by phosphogluconate dehydratase: edd (EYD13_15210).
4. 2-Dehydro-3-deoxy-6-phospho-D-gluconate <=> D-Glyceraldehyde 3-phosphate + Pyruvate (R05605, EC 4.1.2.14). Catalysed by 2-dehydro-3-deoxyphosphogluconate aldolase / (4S)-4-hydroxy-2-oxoglutarate aldolase: eda (EYD13_15215).

## Reductive citrate cycle (Arnon-Buchanan cycle) (module M00173, partly present)
1. Acetyl-CoA <=> Pyruvate. 2 Reduced ferredoxin + Acetyl-CoA + CO2 + 2 H+ <=> 2 Oxidized ferredoxin + Pyruvate + CoA (R01196, EC 1.2.7.11). Catalysed by 2-oxoglutarate/2-oxoacid ferredoxin oxidoreductase subunit alpha: korA (EYD13_01895); 2-oxoglutarate/2-oxoacid ferredoxin oxidoreductase subunit beta: korB (EYD13_01890).
2. Pyruvate <=> Phosphoenolpyruvate. ATP + Pyruvate + H2O <=> AMP + Phosphoenolpyruvate + Orthophosphate (R00199, EC 2.7.9.2). Catalysed by pyruvate, water dikinase: ppsA (EYD13_14530).
3. Phosphoenolpyruvate <=> Oxaloacetate. Reaction R00345. No gene is listed for this step.
Alternative to steps 2-3: Pyruvate <=> Oxaloacetate. ATP + Pyruvate + HCO3- <=> ADP + Orthophosphate + Oxaloacetate (R00344, EC 6.4.1.1). Catalysed by pyruvate carboxylase: cfiB (EYD13_05035).
4. Oxaloacetate <=> (S)-Malate. (S)-Malate + NAD+ <=> Oxaloacetate + NADH + H+ (R00342, EC 1.1.1.37). Catalysed by malate dehydrogenase: mdh (EYD13_10570).
5. (S)-Malate <=> Fumarate. (S)-Malate <=> Fumarate + H2O (R01082, EC 4.2.1.2). Catalysed by fumarate hydratase, class I: fumA (EYD13_13645); fumarate hydratase, class II: fumC (EYD13_17485).
6. Fumarate <=> Succinate. Quinone + Succinate <=> Hydroquinone + Fumarate (R02164, EC 1.3.5.1). Catalysed by succinate dehydrogenase flavoprotein subunit: sdhA1 (EYD13_03015), sdhA2 (EYD13_15195); succinate dehydrogenase iron-sulfur subunit: sdhB (EYD13_03010), frdB (EYD13_15190); succinate dehydrogenase cytochrome b subunit: EYD13_03025; succinate dehydrogenase membrane anchor subunit: EYD13_03020.
7. Succinate <=> Succinyl-CoA. ATP + Succinate + CoA <=> ADP + Orthophosphate + Succinyl-CoA (R00405, EC 6.2.1.5). Catalysed by succinyl-CoA synthetase alpha subunit: sucD1 (EYD13_02760); succinyl-CoA synthetase beta subunit: sucC (EYD13_02755).
8. Succinyl-CoA <=> 2-Oxoglutarate. 2 Reduced ferredoxin + Succinyl-CoA + CO2 + 2 H+ <=> 2 Oxidized ferredoxin + 2-Oxoglutarate + CoA (R01197, EC 1.2.7.11, 1.2.7.3). Catalysed by 2-oxoglutarate/2-oxoacid ferredoxin oxidoreductase subunit alpha: korA; 2-oxoglutarate/2-oxoacid ferredoxin oxidoreductase subunit beta: korB.
9. 2-Oxoglutarate <=> Isocitrate. Isocitrate + NADP+ <=> 2-Oxoglutarate + CO2 + NADPH + H+ (R00267, EC 1.1.1.42). Catalysed by isocitrate dehydrogenase: icd (EYD13_02835).
10. Isocitrate <=> cis-Aconitate. Isocitrate <=> cis-Aconitate + H2O (R01900, EC 4.2.1.3). Catalysed by aconitate hydratase: acnA (EYD13_12480).
11. cis-Aconitate <=> Citrate. Citrate <=> cis-Aconitate + H2O (R01325, EC 4.2.1.3). Catalysed by aconitate hydratase: acnA.
12. Citrate <=> (3S)-Citryl-CoA. Reaction R01322. No gene is listed for this step.
13. (3S)-Citryl-CoA <=> Oxaloacetate + Acetyl-CoA. Reaction R00354. No gene is listed for this step.

## Reductive pentose phosphate cycle (Calvin cycle) (module M00165, partly present)
1. CO2 + D-Ribulose 1,5-bisphosphate <=> 3-Phospho-D-glycerate. Reaction R00024. No gene is listed for this step.
2. 3-Phospho-D-glycerate <=> 3-Phospho-D-glyceroyl phosphate. ATP + 3-Phospho-D-glycerate <=> ADP + 3-Phospho-D-glyceroyl phosphate (R01512, EC 2.7.2.3). Catalysed by phosphoglycerate kinase: pgk (EYD13_09050).
3. 3-Phospho-D-glyceroyl phosphate <=> D-Glyceraldehyde 3-phosphate. D-Glyceraldehyde 3-phosphate + Orthophosphate + NAD+ <=> 3-Phospho-D-glyceroyl phosphate + NADH + H+ (R01061, EC 1.2.1.12). Catalysed by glyceraldehyde 3-phosphate dehydrogenase (phosphorylating): gapA (EYD13_09045), gap2 (EYD13_12775).
4. D-Glyceraldehyde 3-phosphate <=> Glycerone phosphate (R01015, EC 5.3.1.1). Catalysed by triosephosphate isomerase (TIM): tpiA (EYD13_09055).
5. D-Glyceraldehyde 3-phosphate + Glycerone phosphate <=> D-Fructose 1,6-bisphosphate. D-Fructose 1,6-bisphosphate <=> Glycerone phosphate + D-Glyceraldehyde 3-phosphate (R01068, EC 4.1.2.13). Catalysed by fructose-bisphosphate aldolase, class II: fba (EYD13_21260).
6. D-Fructose 1,6-bisphosphate <=> D-Fructose 6-phosphate. D-Fructose 1,6-bisphosphate + H2O <=> D-Fructose 6-phosphate + Orthophosphate (R00762, EC 3.1.3.11). Catalysed by fructose-1,6-bisphosphatase II: glpX (EYD13_17475).
7. D-Fructose 6-phosphate + D-Glyceraldehyde 3-phosphate <=> D-Erythrose 4-phosphate + D-Xylulose 5-phosphate. Reaction R01067 (tkt1, tkt2), as in step 8 of module M00004.
8. D-Erythrose 4-phosphate + Glycerone phosphate <=> Sedoheptulose 1,7-bisphosphate. Sedoheptulose 1,7-bisphosphate <=> Glycerone phosphate + D-Erythrose 4-phosphate (R01829, EC 4.1.2.13). Catalysed by fructose-bisphosphate aldolase, class II: fba.
9. From the product of step 7: D-Erythrose 4-phosphate + D-Fructose 6-phosphate <=> Sedoheptulose 7-phosphate + D-Glyceraldehyde 3-phosphate. Reaction R08575 (tal), as in step 7 of module M00004.
10. From the product of step 8: Sedoheptulose 1,7-bisphosphate <=> Sedoheptulose 7-phosphate. Reaction R01845. No gene is listed for this step.
11. Sedoheptulose 7-phosphate + D-Glyceraldehyde 3-phosphate <=> D-Ribose 5-phosphate + D-Xylulose 5-phosphate. Reaction R01641 (tkt1, tkt2), as in step 6 of module M00004.
12. D-Ribose 5-phosphate <=> D-Ribulose 5-phosphate. Reaction R01056 (rpiB), as in step 5 of module M00004.
13. From the product of step 11: D-Xylulose 5-phosphate <=> D-Ribulose 5-phosphate. Reaction R01529 (rpe), as in step 4 of module M00004.
14. D-Ribulose 5-phosphate <=> D-Ribulose 1,5-bisphosphate. Reaction R01523. No gene is listed for this step.

## Phenylacetate degradation, phenylaxetate => acetyl-CoA/succinyl-CoA (module M00878, partly present)
1. Phenylacetic acid <=> Phenylacetyl-CoA. ATP + Phenylacetic acid + CoA <=> AMP + Diphosphate + Phenylacetyl-CoA (R02539, EC 6.2.1.30). Catalysed by phenylacetate-CoA ligase: paaK (EYD13_14665).
2. Phenylacetyl-CoA <=> 2-(1,2-Epoxy-1,2-dihydrophenyl)acetyl-CoA. Phenylacetyl-CoA + Oxygen + NADPH + H+ <=> 2-(1,2-Epoxy-1,2-dihydrophenyl)acetyl-CoA + H2O + NADP+ (R09838, EC 1.14.13.149). Catalysed by ring-1,2-phenylacetyl-CoA epoxidase subunit PaaA: paaA (EYD13_14645); ring-1,2-phenylacetyl-CoA epoxidase subunit PaaB: paaB (EYD13_14640); ring-1,2-phenylacetyl-CoA epoxidase subunit PaaC: paaC (EYD13_14635); ring-1,2-phenylacetyl-CoA epoxidase subunit PaaD: paaD (EYD13_14630); ring-1,2-phenylacetyl-CoA epoxidase subunit PaaE: paaE (EYD13_14625).
3. 2-(1,2-Epoxy-1,2-dihydrophenyl)acetyl-CoA <=> 2-Oxepin-2(3H)-ylideneacetyl-CoA (R09837, EC 5.3.3.18). Catalysed by 2-(1,2-epoxy-1,2-dihydrophenyl)acetyl-CoA isomerase: paaG (EYD13_03570), echA5 (EYD13_18550).
4. 2-Oxepin-2(3H)-ylideneacetyl-CoA <=> 3-Oxo-5,6-dehydrosuberyl-CoA semialdehyde. 2-Oxepin-2(3H)-ylideneacetyl-CoA + H2O <=> 3-Oxo-5,6-dehydrosuberyl-CoA semialdehyde (R09836, EC 3.3.2.12). Catalysed by oxepin-CoA hydrolase / 3-oxo-5,6-dehydrosuberyl-CoA semialdehyde dehydrogenase: paaZ (EYD13_14650).
5. 3-Oxo-5,6-dehydrosuberyl-CoA semialdehyde <=> 3-Oxo-5,6-dehydrosuberyl-CoA. 3-Oxo-5,6-dehydrosuberyl-CoA semialdehyde + NADP+ + H2O <=> 3-Oxo-5,6-dehydrosuberyl-CoA + NADPH + H+ (R09820, EC 1.2.1.91). Catalysed by oxepin-CoA hydrolase / 3-oxo-5,6-dehydrosuberyl-CoA semialdehyde dehydrogenase: paaZ.
6. 3-Oxo-5,6-dehydrosuberyl-CoA <=> 5-Carboxy-2-pentenoyl-CoA. 3-Oxo-5,6-dehydrosuberyl-CoA + CoA <=> 5-Carboxy-2-pentenoyl-CoA + Acetyl-CoA (R09839, EC 2.3.1.223). Catalysed by 2-(1,2-epoxy-1,2-dihydrophenyl)acetyl-CoA isomerase: paaG, echA5.
7. 5-Carboxy-2-pentenoyl-CoA <=> (3S)-3-Hydroxyadipyl-CoA. 5-Carboxy-2-pentenoyl-CoA + H2O <=> (3S)-3-Hydroxyadipyl-CoA (R06942, EC 4.2.1.17). Catalysed by enoyl-CoA hydratase: EYD13_15670; 3-hydroxyacyl-CoA dehydrogenase / enoyl-CoA hydratase / 3-hydroxybutyryl-CoA epimerase: fadJ (EYD13_16795).
8. (3S)-3-Hydroxyadipyl-CoA <=> 3-Oxoadipyl-CoA. (3S)-3-Hydroxyadipyl-CoA + NAD+ <=> 3-Oxoadipyl-CoA + NADH + H+ (R06941, EC 1.1.1.157, 1.1.1.35). Catalysed by 3-hydroxybutyryl-CoA dehydrogenase: fadB1 (EYD13_07805), mmgB3 (EYD13_14655), fadB2 (EYD13_15810); 3-hydroxyacyl-CoA dehydrogenase / enoyl-CoA hydratase / 3-hydroxybutyryl-CoA epimerase: fadJ.
9. 3-Oxoadipyl-CoA <=> Succinyl-CoA. Succinyl-CoA + Acetyl-CoA <=> CoA + 3-Oxoadipyl-CoA (R00829, EC 2.3.1.16). Catalysed by acetyl-CoA acyltransferase: fadA1 (EYD13_12070).

## F420 biosynthesis, archaea (module M00378, partly present)
1. 5-Amino-6-(1-D-ribitylamino)uracil <=> 5-Amino-5-(4-hydroxybenzyl)-6-(D-ribitylimino)-5,6-dihydrouracil. Reaction R12161. No gene is listed for this step.
2. 5-Amino-5-(4-hydroxybenzyl)-6-(D-ribitylimino)-5,6-dihydrouracil <=> 7,8-Didemethyl-8-hydroxy-5-deazariboflavin. Reaction R12162. No gene is listed for this step.
3. New starting compound: (2S)-2-Phospholactate <=> (2S)-Lactyl-2-diphospho-5'-guanosine. (2S)-2-Phospholactate + GTP <=> (2S)-Lactyl-2-diphospho-5'-guanosine + Diphosphate (R09397, EC 2.7.7.68). Catalysed by 2-phospho-L-lactate/phosphoenolpyruvate guanylyltransferase: cofC (EYD13_04960).
4. (2S)-Lactyl-2-diphospho-5'-guanosine + 7,8-Didemethyl-8-hydroxy-5-deazariboflavin <=> Coenzyme F420-0. 7,8-Didemethyl-8-hydroxy-5-deazariboflavin + (2S)-Lactyl-2-diphospho-5'-guanosine <=> Coenzyme F420-0 + GMP (R09398, EC 2.7.8.28). Catalysed by LPPG:FO 2-phospho-L-lactate transferase: cofD (EYD13_03500).
5. Coenzyme F420-0 <=> Coenzyme F420-1. Coenzyme F420-0 + GTP + L-Glutamate <=> Coenzyme F420-1 + GDP + Orthophosphate (R09399, EC 6.3.2.31). Catalysed by dehydro coenzyme F420 reductase / coenzyme F420-0:L-glutamate ligase / coenzyme F420-1:gamma-L-glutamate ligase: fbiB1 (EYD13_03495).
6. Coenzyme F420-1 <=> Coenzyme F420. Coenzyme F420-1 + GTP + L-Glutamate <=> Coenzyme F420 + GDP + Orthophosphate (R09400, EC 6.3.2.34). Catalysed by dehydro coenzyme F420 reductase / coenzyme F420-0:L-glutamate ligase / coenzyme F420-1:gamma-L-glutamate ligase: fbiB1.

## Assimilatory sulfate reduction, sulfate => H2S (module M00176, partly present)
1. Sulfate <=> Adenylyl sulfate. ATP + Sulfate <=> Diphosphate + Adenylyl sulfate (R00529, EC 2.7.7.4). Catalysed by sulfate adenylyltransferase subunit 1: cysNC (EYD13_06955); sulfate adenylyltransferase subunit 2: cysD (EYD13_06960).
2. Adenylyl sulfate <=> 3'-Phosphoadenylyl sulfate. Reaction R00509. No gene is listed for this step.
3. 3'-Phosphoadenylyl sulfate <=> Sulfite. Thioredoxin + 3'-Phosphoadenylyl sulfate <=> Thioredoxin disulfide + Sulfite + Adenosine 3',5'-bisphosphate (R02021, EC 1.8.4.8). Catalysed by phosphoadenosine phosphosulfate reductase: cysH (EYD13_06965).
4. Sulfite <=> Hydrogen sulfide. Hydrogen sulfide + 6 Oxidized ferredoxin + 3 H2O <=> Sulfite + 6 Reduced ferredoxin + 6 H+ (R00859, EC 1.8.7.1). Catalysed by sulfite reductase (ferredoxin): sir (EYD13_06975).

## Dissimilatory nitrate reduction, nitrate => ammonia (module M00530, partly present)
1. Nitrate <=> Nitrite. Nitrite + Acceptor + H2O <=> Nitrate + Reduced acceptor (R00798, EC 1.7.99.-). Catalysed by nitrate reductase / nitrite oxidoreductase, alpha subunit: narG (EYD13_14560); nitrate reductase / nitrite oxidoreductase, beta subunit: narY (EYD13_14565); nitrate reductase gamma subunit: narX3 (EYD13_14575). Alternatively: Nitrate + Hydroquinone <=> Nitrite + Quinone + H2O (R09497, EC 1.7.5.1). Catalysed by nitrate reductase / nitrite oxidoreductase, alpha subunit: narG; nitrate reductase / nitrite oxidoreductase, beta subunit: narY; nitrate reductase gamma subunit: narX3.
2. Nitrite <=> Ammonia. Reaction R00787 or R05712. No gene is listed for this step.

## Further reactions
Acetyl-CoA <=> Malonyl-CoA. ATP + Acetyl-CoA + HCO3- <=> ADP + Orthophosphate + Malonyl-CoA (R00742, EC 6.4.1.2). Catalysed by acetyl-CoA/propionyl-CoA/long-chain acyl-CoA carboxylase, biotin carboxylase, biotin carboxyl carrier protein: accA1 (EYD13_03280).
3-Hydroxypropionyl-CoA <=> Propenoyl-CoA. 3-Hydroxypropionyl-CoA <=> Propenoyl-CoA + H2O (R03045, EC 4.2.1.17). Catalysed by enoyl-CoA hydratase: EYD13_15670; 3-hydroxyacyl-CoA dehydrogenase / enoyl-CoA hydratase / 3-hydroxybutyryl-CoA epimerase: fadJ.
Propanoyl-CoA <=> (S)-Methylmalonyl-CoA. ATP + Propanoyl-CoA + HCO3- <=> ADP + Orthophosphate + (S)-Methylmalonyl-CoA (R01859, EC 6.4.1.3). Catalysed by acetyl-CoA/propionyl-CoA/long-chain acyl-CoA carboxylase, biotin carboxylase, biotin carboxyl carrier protein: accA1; propionyl-CoA/long-chain acyl-CoA carboxylase carboxyl transferase subunit: accD1 (EYD13_03300); acyl-CoA carboxylase epsilon subunit: EYD13_03295.
(S)-Methylmalonyl-CoA <=> (R)-Methylmalonyl-CoA. (R)-Methylmalonyl-CoA <=> (S)-Methylmalonyl-CoA (R02765, EC 5.1.99.1). Catalysed by methylmalonyl-CoA/ethylmalonyl-CoA epimerase: EYD13_15750.
(R)-Methylmalonyl-CoA <=> Succinyl-CoA (R00833, EC 5.4.99.2). Catalysed by methylmalonyl-CoA mutase: mutA (EYD13_03170), mutB (EYD13_03175).
Crotonoyl-CoA <=> (S)-3-Hydroxybutanoyl-CoA. (S)-3-Hydroxybutanoyl-CoA <=> Crotonoyl-CoA + H2O (R03026, EC 4.2.1.17). Catalysed by enoyl-CoA hydratase: EYD13_15670; 3-hydroxyacyl-CoA dehydrogenase / enoyl-CoA hydratase / 3-hydroxybutyryl-CoA epimerase: fadJ.
(S)-3-Hydroxybutanoyl-CoA <=> Acetoacetyl-CoA. (S)-3-Hydroxybutanoyl-CoA + NAD+ <=> Acetoacetyl-CoA + NADH + H+ (R01975, EC 1.1.1.35). Catalysed by 3-hydroxyacyl-CoA dehydrogenase / enoyl-CoA hydratase / 3-hydroxybutyryl-CoA epimerase: fadJ.
Acetoacetyl-CoA <=> Acetyl-CoA. 2 Acetyl-CoA <=> CoA + Acetoacetyl-CoA (R00238, EC 2.3.1.16, 2.3.1.9). Catalysed by acetyl-CoA C-acetyltransferase: fadA1, EYD13_15745, fadA2 (EYD13_16800), fadA3 (EYD13_17680), fadI (EYD13_21605).
(2S)-Ethylmalonyl-CoA <=> (2R)-Ethylmalonyl-CoA (R09979, EC 5.1.99.1). Catalysed by methylmalonyl-CoA/ethylmalonyl-CoA epimerase: EYD13_15750.
Oxaloacetate + Acetyl-CoA <=> Citrate. Citrate + CoA <=> Acetyl-CoA + H2O + Oxaloacetate (R00351, EC 2.3.3.1). Catalysed by citrate synthase: gltA2 (EYD13_18680), citA (EYD13_18720).
Isocitrate <=> Oxalosuccinate. Isocitrate + NADP+ <=> Oxalosuccinate + NADPH + H+ (R01899, EC 1.1.1.42). Catalysed by isocitrate dehydrogenase: icd.
Oxalosuccinate <=> 2-Oxoglutarate. Oxalosuccinate <=> 2-Oxoglutarate + CO2 (R00268, EC 1.1.1.42). Catalysed by isocitrate dehydrogenase: icd.
2-Oxoglutarate <=> L-Glutamate. L-Glutamate + NADP+ + H2O <=> 2-Oxoglutarate + Ammonia + NADPH + H+ (R00248, EC 1.4.1.13, 1.4.1.3, 1.4.1.4). Catalysed by glutamate dehydrogenase (NAD(P)+): gdhA1 (EYD13_12515); glutamate dehydrogenase (NADP+): gdhA2 (EYD13_18170); glutamate synthase (NADPH) large chain: gltB2 (EYD13_04665), gltB4 (EYD13_15345); glutamate synthase (NADPH) small chain: gltB1 (EYD13_04660), gltB3 (EYD13_15340).
5-Oxopentanoate <=> Glutarate. 5-Oxopentanoate + NAD+ + H2O <=> Glutarate + NADH + H+ (R02401, EC 1.2.1.20). Catalysed by succinate-semialdehyde dehydrogenase / glutarate-semialdehyde dehydrogenase: gabD2 (EYD13_13775), gabD3 (EYD13_16765), gabD4 (EYD13_20480).
(S)-2-Hydroxyglutarate <=> 2-Oxoglutarate. (S)-2-Hydroxyglutarate + Quinone <=> 2-Oxoglutarate + Hydroquinone (R12217, EC 1.1.5.13). Catalysed by (S)-2-hydroxyglutarate dehydrogenase: lhgO (EYD13_00740).
Glutaryl-CoA <=> Crotonoyl-CoA. Glutaryl-CoA + Electron-transferring flavoprotein <=> Crotonoyl-CoA + Reduced electron-transferring flavoprotein + CO2 (R02488, EC 1.3.8.6). Catalysed by glutaryl-CoA dehydrogenase: mmgC1 (EYD13_04670).
Glycine <=> L-Serine. 5,10-Methylenetetrahydrofolate + Glycine + H2O <=> Tetrahydrofolate + L-Serine (R00945, EC 2.1.2.1). Catalysed by glycine hydroxymethyltransferase: glyA1 (EYD13_07195), glyA2 (EYD13_11580).
Hydroxypyruvate <=> D-Glycerate. D-Glycerate + NAD+ <=> Hydroxypyruvate + NADH + H+ (R01388, EC 1.1.1.26). Catalysed by glyoxylate reductase: EYD13_07065.
D-Glycerate <=> 2-Phospho-D-glycerate. D-Glycerate + ATP <=> 2-Phospho-D-glycerate + ADP (R08572, EC 2.7.1.165). Catalysed by glycerate 2-kinase: garK1 (EYD13_07060), garK2 (EYD13_11290).
2-Phospho-D-glycerate <=> Phosphoenolpyruvate. 2-Phospho-D-glycerate <=> Phosphoenolpyruvate + H2O (R00658, EC 4.2.1.11). Catalysed by enolase 1/2/3: eno (EYD13_17965).
trans-Cinnamate <=> cis-3-(3-Carboxyethenyl)-3,5-cyclohexadiene-1,2-diol. trans-Cinnamate + Oxygen + NADH + H+ <=> cis-3-(3-Carboxyethenyl)-3,5-cyclohexadiene-1,2-diol + NAD+ (R06783, EC 1.14.12.19). Catalysed by 3-phenylpropionate/trans-cinnamate dioxygenase ferredoxin reductase component: thcD1 (EYD13_07995).
trans-3-Hydroxycinnamate <=> trans-2,3-Dihydroxycinnamate. trans-3-Hydroxycinnamate + Oxygen + NADH + H+ <=> trans-2,3-Dihydroxycinnamate + H2O + NAD+ (R06787, EC 1.14.13.127). Catalysed by 3-(3-hydroxy-phenyl)propionate hydroxylase: mhpA2 (EYD13_10210).
p-Tolualdehyde <=> Toluate. p-Tolualdehyde + NADP+ + H2O <=> Toluate + NADPH + H+ (R05289, EC 1.2.1.28). Catalysed by benzaldehyde dehydrogenase (NAD): xylC (EYD13_07725).
2-Methylbenzaldehyde <=> o-Toluate. 2-Methylbenzaldehyde + NADP+ + H2O <=> o-Toluate + NADPH + H+ (R05663, EC 1.2.1.28). Catalysed by benzaldehyde dehydrogenase (NAD): xylC.
3-Methylbenzaldehyde <=> m-Methylbenzoate. 3-Methylbenzaldehyde + NADP+ + H2O <=> m-Methylbenzoate + NADPH + H+ (R05664, EC 1.2.1.28). Catalysed by benzaldehyde dehydrogenase (NAD): xylC.
Acetate <=> Acetyl phosphate. ATP + Acetate <=> ADP + Acetyl phosphate (R00315, EC 2.7.2.1). Catalysed by acetate kinase: ackA (EYD13_12700).
Acetate <=> Acetyl-CoA. ATP + Acetate + CoA <=> AMP + Diphosphate + Acetyl-CoA (R00235, EC 6.2.1.1). Catalysed by acetyl-CoA synthetase: acsA2 (EYD13_07860), acsA3 (EYD13_12605), acsA4 (EYD13_19960).
10-Formyltetrahydrofolate <=> 5,10-Methenyltetrahydrofolate. 5,10-Methenyltetrahydrofolate + H2O <=> 10-Formyltetrahydrofolate + H+ (R01655, EC 3.5.4.9). Catalysed by methylenetetrahydrofolate dehydrogenase (NADP+) / methenyltetrahydrofolate cyclohydrolase: folD (EYD13_02815).
5,10-Methenyltetrahydrofolate <=> 5,10-Methylenetetrahydrofolate. 5,10-Methylenetetrahydrofolate + NADP+ <=> 5,10-Methenyltetrahydrofolate + NADPH (R01220, EC 1.5.1.5). Catalysed by methylenetetrahydrofolate dehydrogenase (NADP+) / methenyltetrahydrofolate cyclohydrolase: folD.
5,10-Methylenetetrahydrofolate <=> 5-Methyltetrahydrofolate. 5-Methyltetrahydrofolate + NAD+ <=> 5,10-Methylenetetrahydrofolate + NADH + H+ (R07168, EC 1.5.1.54). Catalysed by methylenetetrahydrofolate reductase (NADH): metF (EYD13_14815).
Maleic acid <=> Fumarate (R01087, EC 5.2.1.1). Catalysed by maleate isomerase: maiA (EYD13_16740).
(2R)-3-Sulfolactate <=> 3-Sulfopyruvate. (2R)-3-Sulfolactate + NAD+ <=> 3-Sulfopyruvate + NADH + H+ (R07136, EC 1.1.1.37). Catalysed by malate dehydrogenase: mdh.
2-Dehydro-3-deoxy-D-gluconate <=> 2-Dehydro-3-deoxy-6-phospho-D-gluconate. ATP + 2-Dehydro-3-deoxy-D-gluconate <=> ADP + 2-Dehydro-3-deoxy-6-phospho-D-gluconate (R01541, EC 2.7.1.45). Catalysed by 2-dehydro-3-deoxygluconokinase: kdgK2 (EYD13_16175).
D-Fructose 6-phosphate <=> D-Fructose 1,6-bisphosphate. ATP + D-Fructose 6-phosphate <=> ADP + D-Fructose 1,6-bisphosphate (R00756, EC 2.7.1.11). Catalysed by ATP-dependent phosphofructokinase / diphosphate-dependent phosphofructokinase: pfp (EYD13_13820).
Benzaldehyde <=> Benzoate. Benzaldehyde + NAD+ + H2O <=> Benzoate + NADH + H+ (R01419, EC 1.2.1.28). Catalysed by benzaldehyde dehydrogenase (NAD): xylC.
(Z)-But-2-ene-1,2,3-tricarboxylate <=> (2S,3R)-3-Hydroxybutane-1,2,3-tricarboxylate. (2S,3R)-3-Hydroxybutane-1,2,3-tricarboxylate <=> (Z)-But-2-ene-1,2,3-tricarboxylate + H2O (R04425, EC 4.2.1.99). Catalysed by aconitate hydratase A / 2-methylisocitrate dehydratase: acnA.
Acetaldehyde <=> Acetate. Acetaldehyde + NAD+ + H2O <=> Acetate + NADH + H+ (R00710, EC 1.2.1.3). Catalysed by aldehyde dehydrogenase (NAD+): aldA (EYD13_03095).
Glycolate <=> Glyoxylate. Glycolate + Oxygen <=> Glyoxylate + Hydrogen peroxide (R00475, EC 1.1.3.15). Catalysed by glycolate dehydrogenase FAD-linked subunit: EYD13_01315, EYD13_16785, EYD13_21295; glycolate dehydrogenase FAD-binding subunit: EYD13_01310; glycolate dehydrogenase iron-sulfur subunit: lutA1 (EYD13_01305).
Glycolate <=> Glyoxylate. Glycolate + Acceptor <=> Glyoxylate + Reduced acceptor (R00476, EC 1.1.99.14). Catalysed by glycolate dehydrogenase FAD-linked subunit: EYD13_01315, EYD13_16785, EYD13_21295; glycolate dehydrogenase FAD-binding subunit: EYD13_01310; glycolate dehydrogenase iron-sulfur subunit: lutA1.
Glycolate <=> Glyoxylate. Glycolate + NAD+ <=> Glyoxylate + NADH + H+ (R00717, EC 1.1.1.26). Catalysed by glyoxylate reductase: EYD13_07065.
Fumarate + Acetoacetate <=> 4-Fumarylacetoacetate. Acetoacetate + Fumarate <=> 4-Fumarylacetoacetate + H2O (R01364, EC 3.7.1.2). Catalysed by fumarylacetoacetase: EYD13_11735.
(S)-Malate <=> Glyoxylate. (S)-Malate + CoA <=> Acetyl-CoA + H2O + Glyoxylate (R00472, EC 2.3.3.9). Catalysed by malate synthase: aceB1 (EYD13_05245), aceB2 (EYD13_15560).
Pyruvate <=> Phosphoenolpyruvate. ATP + Pyruvate <=> ADP + Phosphoenolpyruvate (R00200, EC 2.7.1.40). Catalysed by pyruvate kinase: pyk (EYD13_13810).
Phosphoenolpyruvate <=> Enolpyruvoyl-2-diphospho-5'-guanosine. Phosphoenolpyruvate + GTP <=> Enolpyruvoyl-2-diphospho-5'-guanosine + Diphosphate (R12646, EC 2.7.7.105). Catalysed by 2-phospho-L-lactate/phosphoenolpyruvate guanylyltransferase: cofC.
Enolpyruvoyl-2-diphospho-5'-guanosine + 7,8-Didemethyl-8-hydroxy-5-deazariboflavin <=> Dehydro coenzyme F420-0. Enolpyruvoyl-2-diphospho-5'-guanosine + 7,8-Didemethyl-8-hydroxy-5-deazariboflavin <=> GMP + Dehydro coenzyme F420-0 (R12648, EC 2.7.8.28). Catalysed by LPPG:FO 2-phospho-L-lactate transferase: cofD.
Dehydro coenzyme F420-0 <=> Coenzyme F420-0. Coenzyme F420-0 + FMN <=> Dehydro coenzyme F420-0 + Reduced FMN (R12720, EC 1.3.8.17). Catalysed by dehydro coenzyme F420 reductase / coenzyme F420-0:L-glutamate ligase / coenzyme F420-1:gamma-L-glutamate ligase: fbiB1.
Pyruvate <=> Acetyl-CoA. Pyruvate + CoA + NAD+ <=> Acetyl-CoA + CO2 + NADH + H+ (R00209, EC 1.2.1.104). Catalysed by pyruvate dehydrogenase E1 component subunit alpha: acoA1 (EYD13_07855), acoA2 (EYD13_11795); pyruvate dehydrogenase E1 component subunit beta: bfmBAB1 (EYD13_07850), bfmBAB2 (EYD13_11800); pyruvate dehydrogenase E1 component: aceE (EYD13_05605); dihydrolipoyl dehydrogenase: pdhD1 (EYD13_05730), lpdC (EYD13_06045), pdhD2 (EYD13_11790); pyruvate dehydrogenase E2 component (dihydrolipoyllysine-residue acetyltransferase): dlaT (EYD13_05725), pdhC1 (EYD13_07840), pdhC2 (EYD13_11805).
Succinate semialdehyde <=> Succinate. Succinate semialdehyde + NAD+ + H2O <=> Succinate + NADH + H+ (R00713, EC 1.2.1.16). Catalysed by succinate-semialdehyde dehydrogenase / glutarate-semialdehyde dehydrogenase: gabD2, gabD3, gabD4.
Succinate semialdehyde <=> Succinate. Succinate semialdehyde + NADP+ + H2O <=> Succinate + NADPH + H+ (R00714, EC 1.2.1.16, 1.2.1.79). Catalysed by succinate-semialdehyde dehydrogenase / glutarate-semialdehyde dehydrogenase: gabD2, gabD3, gabD4.
(S)-3-Hydroxybutanoyl-CoA <=> Acetoacetyl-CoA. (S)-3-Hydroxybutanoyl-CoA + NADP+ <=> Acetoacetyl-CoA + NADPH + H+ (R01976, EC 1.1.1.157). Catalysed by 3-hydroxybutyryl-CoA dehydrogenase: fadB1, mmgB3, fadB2.
